Purine and Pyrimidine Biosynthesis in Homo sapiens
Subsystem of KM12_Zielinski_2017_core (PhysiCelldFBA/dfba_sbml_models), a genome-scale metabolic model of Homo sapiens. It holds 14 reactions and 12 genes.
The model file names no subsystems; reactions are grouped by the subsystem or pathway that their identifiers have in BiGG, VMH, KEGG or MetaCyc, so a group may be only a fragment of its pathway.

- L-Aspartate + GTP + IMP => N6-(1,2-Dicarboxyethyl)-AMP + GDP + 2 H+ + Phosphate in the cytosol. adenylosuccinate synthase (EC 6.3.4.4), encoded by ADSS2 or ADSS1 or ADSS1.
- 10-Formyltetrahydrofolate + 5-Amino-1-(5-Phospho-D-ribosyl)imidazole-4-carboxamide <=> 5-Formamido-1-(5-phospho-D-ribosyl)imidazole-4-carboxamide + 5,6,7,8-Tetrahydrofolate in the cytosol. phosphoribosylaminoimidazolecarboxamide formyltransferase (EC 2.1.2.3), encoded by ATIC.
- H2O + IMP <=> 5-Formamido-1-(5-phospho-D-ribosyl)imidazole-4-carboxamide in the cytosol. IMP cyclohydrolase (EC 2.1.2.3, 3.5.4.10), encoded by ATIC.
- 10-Formyltetrahydrofolate + N1-(5-Phospho-D-ribosyl)glycinamide <=> N2-Formyl-N1-(5-phospho-D-ribosyl)glycinamide + H+ + 5,6,7,8-Tetrahydrofolate in the cytosol. phosphoribosylglycinamide formyltransferase (EC 2.1.2.2), encoded by GART or GART.
- ATP + N2-Formyl-N1-(5-phospho-D-ribosyl)glycinamide + L-Glutamine + H2O => ADP + 2-(Formamido)-N1-(5-phospho-D-ribosyl)acetamidine + L-Glutamate + H+ + Phosphate in the cytosol. phosphoribosylformylglycinamidine synthase (EC 6.3.5.3), encoded by PFAS.
- ATP + 2-(Formamido)-N1-(5-phospho-D-ribosyl)acetamidine => ADP + 5-amino-1-(5-phospho-D-ribosyl)imidazole + 2 H+ + Phosphate in the cytosol. phosphoribosylaminoimidazole synthase (EC 6.3.3.1), encoded by GART or GART.
- ATP + L-Glutamine + H2O + UTP => ADP + CTP + L-Glutamate + 2 H+ + Phosphate in the cytosol. CTP synthase (glutamine) (EC 6.3.4.2), encoded by CTPS2 or CTPS2.
- (S)-Dihydroorotate + H2O <=> N-Carbamoyl-L-aspartate + H+ in the cytosol. dihydroorotase (EC 3.5.2.3), encoded by CAD.
- H2O + IMP + NAD+ => H+ + NADH + Xanthosine 5'-phosphate in the cytosol. IMP dehydrogenase (EC 1.1.1.205), encoded by IMPDH1 or IMPDH1 or IMPDH2.
- ATP + L-Glutamine + H2O + Xanthosine 5'-phosphate => AMP + L-Glutamate + GMP + 2 H+ + Diphosphate in the cytosol. GMP synthase (EC 6.3.5.2), encoded by GMPS.
- H+ + Orotidine 5'-phosphate => CO2 + UMP in the cytosol. orotidine-5'-phosphate decarboxylase (EC 4.1.1.23), encoded by UMPS.
- Orotidine 5'-phosphate + Diphosphate <=> Orotate + 5-Phospho-alpha-D-ribose 1-diphosphate in the cytosol. orotate phosphoribosyltransferase (EC 2.4.2.10), encoded by UMPS.
- L-Glutamine + H2O + 5-Phospho-alpha-D-ribose 1-diphosphate => L-Glutamate + Diphosphate + 5-Phospho-beta-D-ribosylamine in the cytosol. glutamine phosphoribosyldiphosphate amidotransferase (EC 2.4.2.14), encoded by PPAT.
- ATP + Glycine + 5-Phospho-beta-D-ribosylamine <=> ADP + N1-(5-Phospho-D-ribosyl)glycinamide + H+ + Phosphate in the cytosol. phosphoribosylglycinamide synthase (EC 6.3.4.13), encoded by GART or GART.

Genes: ADSS2, ADSS1, ATIC, CTPS2, CAD, GART, PPAT, GMPS, IMPDH1, IMPDH2, UMPS, PFAS